Oxidative Phosphorylation in an organism or community that the file does not name
Subsystem of SRR9220211.asm1 (Gibbons-Lab/2021_microbiome_course_data), a genome-scale metabolic model of an organism or community that the file does not name. It holds 19 reactions and 23 genes.
The model file names no subsystems; reactions are grouped by the subsystem or pathway that their identifiers have in BiGG, VMH, KEGG or MetaCyc, so a group may be only a fragment of its pathway.

1. ATP synthase (four protons for one ATP) (periplasm) (ATPS4rpp), EC 3.6.3.14
   ADP [cytosol] + 4 H+ [periplasm] + Phosphate [cytosol] <-> ATP [cytosol] + H2O [cytosol] + 3 H+ [cytosol]
   Genes: (k141_284_2 and k141_284_3 and k141_284_8) or (k141_284_2 and k141_284_3 and k141_284_7 and k141_284_8) or (k141_284_2 and k141_284_3 and k141_284_4 and k141_284_7 and k141_284_8)
   MetaNetX MNXR96136

2. Calcium transport via ABC system (CA2abc), EC 3.6.3.8
   ATP [cytosol] + Calcium [extracellular space] + H2O [cytosol] -> ADP [cytosol] + Calcium [cytosol] + H+ [cytosol] + Phosphate [cytosol]
   Genes: k141_207_135 or k141_268_7
   Rhea 18105, 18106; MetaNetX MNXR96434

3. Cytochrome oxidase bd (ubiquinol-8: 2 protons) (CYTBD)
   2 H+ [cytosol] + 0.5 O2 [cytosol] + Ubiquinol-8 [cytosol] -> H2O [cytosol] + 2 H+ [extracellular space] + Ubiquinone-8 [cytosol]
   Genes: k141_212_16
   MetaNetX MNXR97031

4. Cytochrome c oxidase aa3  2 protons1 electron    periplasm (CYTCAA3pp)
   2 Ferrocytochrome c C42H53FeN8O6S2 [cytosol] + 2 H+ [cytosol] + 0.5 O2 [cytosol] -> 2 Ferricytochrome c C42H52FeN8O6S2 [cytosol] + H2O [cytosol] + 2 H+ [periplasm]

5. Glycerol-3-phosphate dehydrogenase (ubiquinone-8) (G3PD5)
   Glycerol 3-phosphate + Ubiquinone-8 -> Dihydroxyacetone phosphate + Ubiquinol-8  (cytosol)
   Genes: k141_458_5
   Rhea 28751, 28752; MetaNetX MNXR99880

6. L-Lactate dehydrogenase (ubiquinone) (L_LACD2), EC 1.1.2.3
   L-Lactate + Ubiquinone-8 -> Pyruvate + Ubiquinol-8  (cytosol)
   Genes: k141_854_50
   MetaNetX MNXR101273

7. Pyruvate oxidase (POX)
   H2O + Pyruvate + Ubiquinone-8 -> Acetate + CO2 + Ubiquinol-8  (cytosol)
   Genes: k141_641_5
   Rhea 29167, 29168; MetaNetX MNXR103067

8. NADH dehydrogenase (ubiquinone-8 ) (NADH5)
   H+ + Nicotinamide adenine dinucleotide - reduced + Ubiquinone-8 -> Nicotinamide adenine dinucleotide + Ubiquinol-8  (cytosol)
   Genes: k141_458_8
   Rhea 29107, 29108; MetaNetX MNXR101872

9. NADPH Quinone Reductase (Ubiquinone-8) (NADPHQR2)
   H+ + Nicotinamide adenine dinucleotide phosphate - reduced + Ubiquinone-8 -> Nicotinamide adenine dinucleotide phosphate + Ubiquinol-8  (cytosol)
   Genes: k141_728_69
   Rhea 29111, 29112; MetaNetX MNXR101891

10. NAD transhydrogenase (NADTRHD), EC 1.6.1.1, 1.6.1.2, 1.6.1.3
   Nicotinamide adenine dinucleotide + Nicotinamide adenine dinucleotide phosphate - reduced -> Nicotinamide adenine dinucleotide - reduced + Nicotinamide adenine dinucleotide phosphate  (cytosol)
   Genes: k141_382_33
   Rhea 11692, 11693; KEGG R00112; MetaNetX MNXR101898

11. Nitrite Reductase (NADH) (NTRIR2x), EC 1.7.1.15, 1.7.1.4
   5 H+ + 3 Nicotinamide adenine dinucleotide - reduced + Nitrite -> 2 H2O + 3 Nicotinamide adenine dinucleotide + Ammonium  (cytosol)
   Genes: k141_458_8 or k141_468_22 or k141_854_10
   Rhea 24628, 24629; KEGG R00787; MetaNetX MNXR102062

12. Quinol monooxygenase (Ubiquinol-8) (QMO2)
   2 O2 + Ubiquinol-8 -> 2 H+ + 2 Superoxide anion + Ubiquinone-8  (cytosol)
   Rhea 29175, 29176; MetaNetX MNXR103392

13. Succinate dehyrdogenase (SUCD4)
   Flavin adenine dinucleotide reduced + Ubiquinone-8 -> Flavin adenine dinucleotide oxidized + Ubiquinol-8  (cytosol)
   Genes: k141_382_16
   MetaNetX MNXR104630

14. Succinate dehydrogenase (irreversible) (SUCDi)
   Ubiquinone-8 + Succinate -> Fumarate + Ubiquinol-8  (cytosol)
   Genes: k141_382_16
   Rhea 29187, 29188; MetaNetX MNXR99641

15. Tetrathionate Dehydrogenase ubiquinone 8  periplasm (TETDHpp3)
   Ubiquinol-8 [cytosol] + Tetrathionate [periplasm] -> 2 H+ [periplasm] + Ubiquinone-8 [cytosol] + 2 Thiosulfate [periplasm]
   MetaNetX MNXR104781

16. Thioredoxin reductase (NADPH) (TRDR), EC 1.6.4.5, 1.8.1.9
   H+ + Nicotinamide adenine dinucleotide phosphate - reduced + Oxidized thioredoxin -> Nicotinamide adenine dinucleotide phosphate + Reduced thioredoxin  (cytosol)
   Genes: k141_219_5 or k141_237_50 or k141_320_48 or k141_728_58 or (k141_219_5 and k141_320_48) or (k141_320_48 and k141_728_58)
   KEGG R02016; MetaNetX MNXR104766

17. Cytochrome oxidase bd (menaquinol-8: 2 protons) (periplasm) (CYTBD2pp)
   2 H+ [cytosol] + Menaquinol 8 [cytosol] + 0.5 O2 [cytosol] -> H2O [cytosol] + 2 H+ [periplasm] + Menaquinone 8 [cytosol]
   Genes: k141_207_52 and k141_43_13
   MetaNetX MNXR97032

18. Glycerol-3-phosphate dehydrogenase (menaquinone-8) (G3PD6)
   Glycerol 3-phosphate + Menaquinone 8 -> Dihydroxyacetone phosphate + Menaquinol 8  (cytosol)
   Genes: k141_458_5
   Rhea 29223, 29224; MetaNetX MNXR99881

19. L-Lactate dehydrogenase (menaquinone) (L_LACD3), EC 1.1.2.3
   L-Lactate + Menaquinone 8 -> Menaquinol 8 + Pyruvate  (cytosol)
   Genes: k141_854_50
   MetaNetX MNXR101275